One subsystem of AGORA2 Campylobacter jejuni subsp jejuni 04197, a genome-scale metabolic model of Campylobacter jejuni subsp jejuni 04197, version 2.01: 15 reactions and 16 genes.

reaction | equation | compartment | EC | gene rule | PMID
ATP phosphoribosyltransferase | ATP + 5-Phospho-alpha-D-ribose 1-diphosphate -> Diphosphate + 1-(5-Phosphoribosyl)-ATP | cytosol | 2.4.2.17 | 1111075.3.83_1.peg | -
phosphoribosyl-ATP pyrophosphatase | H2O + 1-(5-Phosphoribosyl)-ATP -> H+ + Diphosphate + 1-(5-Phosphoribosyl)-AMP | cytosol | 3.6.1.31 | 1111075.3.76_5_4.peg | -
phosphoribosyl-AMP cyclohydrolase | H2O + 1-(5-Phosphoribosyl)-AMP -> 1-(5-Phosphoribosyl)-5-[(5-phosphoribosylamino)methylideneamino]imidazole-4-carboxamide | cytosol | 3.5.4.19 | 1111075.3.76_5_4.peg | -
1-(5-phosphoribosyl)-5-[(5-phosphoribosylamino)methylideneamino)imidazole-4-carboxamide isomerase | 1-(5-Phosphoribosyl)-5-[(5-phosphoribosylamino)methylideneamino]imidazole-4-carboxamide <-> 5-[(5-phospho-1-deoxyribulos-1-ylamino)methylideneamino]-1-(5-phosphoribosyl)imidazole-4-carboxamide | cytosol | 5.3.1.16 | 1111075.3.79_6.peg | -
Imidazole-glycerol-3-phosphate synthase | L-glutamine + 5-[(5-phospho-1-deoxyribulos-1-ylamino)methylideneamino]-1-(5-phosphoribosyl)imidazole-4-carboxamide -> 5-Amino-1-(5-Phospho-D-ribosyl)imidazole-4-carboxamide + D-erythro-1-(Imidazol-4-yl)glycerol 3-phosphate + L-glutamate + H+ | cytosol | 2.4.2.- | 1111075.3.1704_7.peg | -
imidazoleglycerol-phosphate dehydratase | D-erythro-1-(Imidazol-4-yl)glycerol 3-phosphate -> H2O + 3-(Imidazol-4-yl)-2-oxopropyl phosphate | cytosol | 4.2.1.19 | 1111075.3.81_11_8.peg | -
Histidinol-phosphate aminotransferase (EC 2.6.1.9) | 2-Oxoglutarate + L-Histidinol phosphate <-> L-glutamate + 3-(Imidazol-4-yl)-2-oxopropyl phosphate | cytosol | 2.6.1.9 | 1111075.3.169_9.peg or 1111075.3.1835_9.peg or 1111075.3.1836_9.peg | -
formimidoylglutamase | N-Formimidoyl-L-glutamate + H2O + H+ -> Formamide + L-glutamate | cytosol | 3.5.3.8 | CJMHH4_RS04845 | -
histidinol-phosphatase | H2O + L-Histidinol phosphate -> L-Histidinol + phosphate | cytosol | 3.1.3.15 | 1111075.3.81_11_8.peg | -
histidinol dehydrogenase | H2O + L-Histidinol + 2 NAD+ -> 3 H+ + L-histidine + 2 NADH | cytosol | 1.1.1.23 | 1111075.3.82_15.peg | -
L-histidinol:NAD+ oxidoreductase | L-Histidinol + NAD+ <-> H+ + L-Histidinal + NADH | cytosol | - | (CJMHH4_RS00445 or WP_002858444.1) or (CJMHH4_RS00445 or WP_002858444.1) | -
L-histidinal:NAD+ oxidoreductase | H2O + L-Histidinal + NAD+ -> 2 H+ + L-histidine + NADH | cytosol | - | (CJMHH4_RS00445 or WP_002858444.1) or (CJMHH4_RS00445 or WP_002858444.1) | -
Imidazole Acetaldeyde Dehydrogenase | H2O + imidazole-4-acetaldehyde + NAD+ -> 2 H+ + imidazol-4-ylacetate + NADH | cytosol | 1.2.1.3 | WP_002864165.1 or WP_002864164.1 | -
iad[c] amidohydrolase | H2O + Indole-3-acetamide -> indole-3-acetate + Ammonium | cytosol | 3.5.1.4 | CJMHH4_RS04815 | -
N-Formyl-L-aspartate amidohydrolase | H2O + N-Formyl-L-aspartate <-> L-aspartate + Formate | cytosol | - | CJMHH4_RS02545 | -

Genes: 1111075.3.83_1.peg, CJMHH4_RS04845, 1111075.3.82_15.peg, CJMHH4_RS00445, WP_002858444.1, 1111075.3.81_11_8.peg, 1111075.3.169_9.peg, 1111075.3.1835_9.peg, 1111075.3.1836_9.peg, 1111075.3.1704_7.peg, WP_002864165.1, WP_002864164.1, CJMHH4_RS04815, CJMHH4_RS02545, 1111075.3.76_5_4.peg, 1111075.3.79_6.peg

Subsystem: Histidine metabolism